One subsystem of 173675.0 (lanl/friendlyNets), a genome-scale metabolic model of Sphingopyxis witflariensis: 4 reactions and 4 genes.
The model file names no subsystems; reactions are grouped by the subsystem or pathway that their identifiers have in BiGG, VMH, KEGG or MetaCyc, so a group may be only a fragment of its pathway.

reaction | equation | compartment | EC | gene rule | PMID
ammonium-hydroxide:NADP+ oxidoreductase | 3 NADH + 5 H+ + Nitrite -> 2 H2O + 3 NAD + NH3 | cytosol | 1.6.6.-, 1.7.1.15, 1.7.1.4 | WP_088474310.1 and WP_088474312.1 and WP_088474311.1 | -
carbonate hydro-lyase (carbon-dioxide-forming) | H+ + H2CO3 <-> H2O + CO2 | cytosol | 4.2.1.1 | WP_088470701.1 | -
Nitrite reductase (NAD(P)H) | 3 NADPH + 5 H+ + Nitrite -> 2 H2O + 3 NADP + NH3 | cytosol | 1.7.1.4 | WP_088474311.1 or WP_088474312.1 | -
carbamate hydro-lyase | Carbamate + 2 H+ -> CO2 + NH3 | cytosol | 3.5.1.110, 4.2.1.104 | - | -

Genes: WP_088474310.1, WP_088474312.1, WP_088474311.1, WP_088470701.1

Subsystem: Nitrogen metabolism